One subsystem of 469378.5 (emmamglass/ProbioticsAndWomensHealth), a genome-scale metabolic model of Cryptobacterium curtum DSM 15641: 5 reactions and 16 genes.
The model file names no subsystems; reactions are grouped by the subsystem or pathway that their identifiers have in BiGG, VMH, KEGG or MetaCyc, so a group may be only a fragment of its pathway.
Gene identifiers with a prefix, such as ele:Elen_0629, appear to be sequence matches in KEGG and can belong to other species.

reaction | equation | compartment | EC | gene rule | PMID
Complex_II | Succinate + Q <=> Fumarate + QH2 | cytosol | 1.3.5.1 | ele:Elen_0629 or ccu:Ccur_11650 or ddt:AAY81_06735 or amt:Amet_3863 or ppan:ESD82_08030 or bcir:C2I06_14410 or ccu:Ccur_01750 or ccu:Ccur_06190 or ddt:AAY81_01220 or ccu:Ccur_06200 or abae:CL176_00560 or acel:acsn021_35790 or ccu:Ccur_13560 | -
Citrate Synthase | Oxaloacetate + H2O + Acetyl-CoA => Citrate + CoA + H+ | cytosol | 2.3.3.1, 2.3.3.16, 2.3.3.3 | ccu:Ccur_12790 | -
Aconitate Hydratase | Citrate <=> H2O + cis-Aconitate | cytosol | 4.2.1.3, 4.2.1.4 | ccu:Ccur_02390 | -
Aconitate Hydratase, Cytoplasmic, Putative / Citrate Hydro-Lyase/Aconitase, Putative | cis-Aconitate + H2O <=> Isocitrate | cytosol | 4.2.1.3 | ccu:Ccur_02390 | -
Isocitrate dehydrogenase (NAD+) | Isocitrate + NAD => NADH + CO2 + 2-Oxoglutarate | cytosol | 1.1.1.286, 1.1.1.41 | ccu:Ccur_02380 | -

Subsystem: Citrate cycle (TCA cycle)